Metabolism of cofactors and vitamins: Porphyrin and chlorophyll metabolism in an organism or community that the file does not name
Subsystem of iRJ1321_auto (svooss/iSO1949_N_oceanica-GEM), a genome-scale metabolic model of an organism or community that the file does not name. It holds 44 reactions and 47 genes.

1. adenosylcobinamide-GDP ribazoletransferase, EC 2.7.8.26
   adenosylcobinamide-GDP + alpha-Ribazole 5-phosphate => H+ + adenosylcobalamin 5-phosphate + Guanosine 5-phosphate  (chloroplast)
   Genes: Naga_100207g7

2. glutamate-tRNA ligase, EC 6.1.1.17
   L-Glutamate + Adenosine 5-triphosphate + tRNA(Glu) => Adenosine 5-monophosphate + Diphosphate + L-Glutamyl-tRNA(Glu)  (cytoplasm)
   Genes: Naga_100004g19 or Naga_100003g10 or Naga_100018g48 or Naga_100001g200

3. protoheme ix farnesyltransferase, EC 2.5.1.-
   H2O + Proto Heme + Farnesyl diphosphate => Diphosphate + Heme O  (mitochondrion)
   Genes: Naga_100014g71

4. threonine-phosphate decarboxylase, EC 4.1.1.81
   H+ + L-Threonine O-3-phosphate => CO2 + D-1-Aminopropan-2-ol O-phosphate  (chloroplast)
   Genes: Naga_100336g2 or Naga_100235g6 or Naga_100235g5

5. precorrin-4 c11-methyltransferase, EC 2.1.1.133
   S-Adenosyl-L-methionine + Precorrin 4 => H+ + S-Adenosyl-L-homocysteine + Precorrin 5  (chloroplast)
   Genes: Naga_100247g4

6. cobalt-precorrin-4 methyltransferase, EC 2.1.1.271
   S-Adenosyl-L-methionine + cobalt-precorrin-4 => S-Adenosyl-L-homocysteine + Cobalt-precorrin 5A  (chloroplast)
   Genes: Naga_100247g4

7. uroporphyrinogen decarboxylase, EC 4.1.1.37
   4 H+ + Uroporphyrinogen I => 4 CO2 + Coproporphyrinogen I  (cytoplasm)
   Genes: Naga_100017g11 or Naga_100096g24

8. uroporphyrinogen decarboxylase, EC 4.1.1.37
   4 H+ + Uroporphyrinogen I => 4 CO2 + Coproporphyrinogen I  (chloroplast)
   Genes: Naga_100017g11 or Naga_100096g24

9. uroporphyrinogen-iii synthase, EC 4.2.1.75
   Hydroxymethylbilane => H2O + Uroporphyrinogen III  (cytoplasm)
   Genes: Naga_100040g15

10. uroporphyrinogen decarboxylase, EC 4.1.1.37
   4 H+ + Uroporphyrinogen III => 4 CO2 + Coproporphyrinogen III  (cytoplasm)
   Genes: Naga_100017g11 or Naga_100096g24

11. cob(i)yrinic acid a,c-diamide adenosyltransferase, EC 2.5.1.17
   Adenosine 5-triphosphate + Cob(I)inamide => Triphosphate + Adenosylcobinamide  (cytoplasm)
   Genes: Naga_100102g3 or Naga_101947g2

12. cob(i)yrinic acid a,c-diamide adenosyltransferase, EC 2.5.1.17
   Adenosine 5-triphosphate + Cob(I)inamide => Triphosphate + Adenosylcobinamide  (chloroplast)
   Genes: Naga_100102g3 or Naga_101947g2

13. cob(i)yrinic acid a,c-diamide adenosyltransferase, EC 2.5.1.17
   Adenosine 5-triphosphate + Cob(I)alamin => Triphosphate + Cobamide coenzyme  (cytoplasm)
   Genes: Naga_100102g3 or Naga_101947g2

14. cob(i)yrinic acid a,c-diamide adenosyltransferase, EC 2.5.1.17
   Adenosine 5-triphosphate + Cob(I)alamin => Triphosphate + Cobamide coenzyme  (chloroplast)
   Genes: Naga_100102g3 or Naga_101947g2

15. magnesium chelatase, EC 6.6.1.1
   H2O + Adenosine 5-triphosphate + Protoporphyrin IX + Magnesium cation => 3 H+ + Adenosine 5-diphosphate + Orthophosphate + Magnesium protoporphyrin IX  (cytoplasm)
   Genes: Naga_1Chloroplast23 or Naga_102668g1 or Naga_100105g7

16. sirohydrochlorin ferrochelatase, EC 4.99.1.4
   Fe2+ + Sirohydrochlorin <=> 2 H+ + Siroheme  (chloroplast)
   Genes: Naga_100007g36

17. protochlorophyllide reductase, EC 1.3.1.33
   H+ + Reduced nicotinamide adenine dinucleotide phosphate + 2,4-Divinylprotochlorophyllide <=> NADP+ + Divinyl chlorophyllide a  (chloroplast)
   Genes: Naga_100041g39 or Naga_100014g48 or Naga_100258g4

18. precorrin-2 dehydrogenase, EC 1.3.1.76
   NAD+ + Dihydrosirohydrochlorin <=> 2 H+ + Reduced nicotinamide adenine dinucleotide + Sirohydrochlorin  (chloroplast)
   Genes: Naga_100695g1

19. glutamate-tRNA ligase, EC 6.1.1.17
   L-Glutamate + Adenosine 5-triphosphate + tRNA(Glu) => Diphosphate + Adenosine 5-monophosphate + L-Glutamyl-tRNA(Glu)  (chloroplast)
   Genes: Naga_100004g19 or Naga_100003g10 or Naga_100018g48 or Naga_100001g200

20. glutamyl-trna reductase, EC 1.2.1.70
   H+ + Reduced nicotinamide adenine dinucleotide phosphate + L-Glutamyl-tRNA(Glu) => NADP+ + tRNA(Glu) + L-Glutamate 1-semialdehyde  (chloroplast)
   Genes: Naga_100125g4

21. glutamate-1-semialdehyde 2,1-aminomutase, EC 5.4.3.8
   L-Glutamate 1-semialdehyde => H+ + 5-Aminolevulinate  (chloroplast)
   Genes: Naga_100835g1 or Naga_100081g13

22. porphobilinogen synthase, EC 4.2.1.24
   H+ + 2 5-Aminolevulinate => 2 H2O + Porphobilinogen  (chloroplast)
   Genes: Naga_100010g65

23. hydroxymethylbilane synthase, EC 2.5.1.61
   H2O + 4 Porphobilinogen => 4 H+ + 4 Ammonia + Hydroxymethylbilane  (chloroplast)
   Genes: Naga_100017g45 or Naga_100003g83

24. uroporphyrinogen-iii synthase, EC 4.2.1.75
   Hydroxymethylbilane => H2O + Uroporphyrinogen III  (chloroplast)
   Genes: Naga_100040g15

25. uroporphyrinogen-iii c-methyltransferase, EC 2.1.1.107
   2 S-Adenosyl-L-methionine + Uroporphyrinogen III => H+ + 2 S-Adenosyl-L-homocysteine + Dihydrosirohydrochlorin  (chloroplast)
   Genes: Naga_100695g1

26. uroporphyrinogen decarboxylase, EC 4.1.1.37
   4 H+ + Uroporphyrinogen III => 4 CO2 + Coproporphyrinogen III  (chloroplast)
   Genes: Naga_100017g11 or Naga_100096g24

27. coproporphyrinogen oxidase, EC 1.3.3.3
   2 H+ + Oxygen + Coproporphyrinogen III => 2 H2O + 2 CO2 + Protoporphyrinogen IX  (chloroplast)
   Genes: Naga_102067g1 or Naga_100665g2 or Naga_100344g2

28. protoporphyrinogen oxidase, EC 1.3.3.4
   3 Oxygen + Protoporphyrinogen IX => 3 Hydrogen peroxide + Protoporphyrin IX  (chloroplast)
   Genes: Naga_100646g3 or Naga_100044g35

29. ferrochelatase, EC 4.99.1.1
   Fe2+ + Protoporphyrin IX => 2 H+ + Proto Heme  (chloroplast)
   Genes: Naga_100010g10

30. heme oxygenase (biliverdin-producing), EC 1.14.99.3
   5 H+ + 3 Reduced nicotinamide adenine dinucleotide phosphate + 3 Oxygen + Proto Heme => 3 H2O + 3 NADP+ + Fe2+ + Biliverdin + Carbon monoxide  (chloroplast)
   Genes: Naga_100502g2

31. 15,16-dihydrobiliverdin:ferredoxin oxidoreductase, EC 1.3.7.2
   4 H+ + Reduced ferredoxin + Biliverdin => Oxidized ferredoxin + 15,16-Dihydrobiliverdin  (chloroplast)
   Genes: Naga_100113g16

32. phycoerythrobilin:ferredoxin oxidoreductase, EC 1.3.7.3
   Reduced ferredoxin + 15,16-Dihydrobiliverdin => Oxidized ferredoxin + (3Z)-Phycoerythrobilin  (chloroplast)
   Genes: Naga_100008g33

33. ferroxidase, EC 1.16.3.1
   4 H+ + Oxygen + 4 Fe2+ => 2 H2O + 4 Fe3+  (chloroplast)
   Genes: Naga_100046g37

34. magnesium chelatase, EC 6.6.1.1
   Adenosine 5-triphosphate + H2O + Protoporphyrin IX + Magnesium cation => 3 H+ + Adenosine 5-diphosphate + Orthophosphate + Magnesium protoporphyrin IX  (chloroplast)
   Genes: Naga_1Chloroplast23 or Naga_102668g1 or Naga_100105g7

35. magnesium protoporphyrin ix methyltransferase, EC 2.1.1.11
   H+ + S-Adenosyl-L-methionine + Magnesium protoporphyrin IX => S-Adenosyl-L-homocysteine + Magnesium-protoporphyrin IX 13-monomethyl ester  (chloroplast)
   Genes: Naga_100008g68

36. Mg-protoporphyrin IX monomethyl ester (oxidative) cyclase I, EC 1.14.13.81
   H+ + Reduced nicotinamide adenine dinucleotide phosphate + Oxygen + Magnesium-protoporphyrin IX 13-monomethyl ester => H2O + NADP+ + 13(1)-Hydroxy-magnesium-protoporphyrin IX 13-monomethyl ester  (chloroplast)
   Genes: Naga_1Chloroplast29

37. Mg-protoporphyrin IX monomethyl ester (oxidative) cyclase II, EC 1.14.13.81
   H+ + Reduced nicotinamide adenine dinucleotide phosphate + Oxygen + 13(1)-Hydroxy-magnesium-protoporphyrin IX 13-monomethyl ester => 2 H2O + NADP+ + 13(1)-Oxo-magnesium-protoporphyrin IX 13-monomethyl ester  (chloroplast)
   Genes: Naga_1Chloroplast29

38. Mg-protoporphyrin IX monomethyl ester (oxidative) cyclase III, EC 1.14.13.81
   Reduced nicotinamide adenine dinucleotide phosphate + Oxygen + 13(1)-Oxo-magnesium-protoporphyrin IX 13-monomethyl ester => 2 H2O + NADP+ + 2,4-Divinylprotochlorophyllide  (chloroplast)
   Genes: Naga_1Chloroplast29

39. divinyl chlorophyllide a 8-vinyl-reductase, EC 1.3.1.75
   H+ + Reduced nicotinamide adenine dinucleotide phosphate + 2,4-Divinylprotochlorophyllide => NADP+ + Protochlorophyllide  (chloroplast)
   Genes: Naga_100548g3

40. protochlorophyllide reductase, EC 1.3.1.33
   H+ + Reduced nicotinamide adenine dinucleotide phosphate + Protochlorophyllide => NADP+ + Chlorophyllide a  (chloroplast)
   Genes: Naga_100041g39 or Naga_100014g48 or Naga_100258g4

41. chlorophyllide a oxygenase, EC 1.14.13.122
   2 H+ + Reduced nicotinamide adenine dinucleotide phosphate + Oxygen + Chlorophyllide a => H2O + NADP+ + 7(1)-Hydroxychlorophyllide a  (chloroplast)
   Genes: Naga_100034g24 or Naga_100016g32 or Naga_100072g25

42. chlorphyll b reductase; chlorophyllide a oxygenase, EC 1.14.13.122
   Reduced nicotinamide adenine dinucleotide phosphate + Oxygen + 7(1)-Hydroxychlorophyllide a => 2 H2O + NADP+ + Chlorophyllide b  (chloroplast)
   Genes: Naga_100034g24 or Naga_100016g32 or Naga_100072g25

43. chlorophyll synthase, EC 2.5.1.62
   H+ + Phytyl diphosphate + Chlorophyllide a => Diphosphate + Chlorophyll a  (chloroplast)
   Genes: Naga_100989g1 or Naga_101224g2

44. coproporphyrinogen dehydrogenase, EC 1.3.99.22
   2 S-Adenosyl-L-methionine + Coproporphyrinogen III => 2 CO2 + 2 L-Methionine + Protoporphyrinogen IX + 2 5-Deoxyadenosine  (chloroplast)
   Genes: Naga_102067g1